KBase model GCF_001027285.1: Reactions with no subsystem (part 2 of 2)
Organism: Archangium gephyra
237 reactions and 325 genes.

116. 8-methyl-3-hydroxy-decanoyl-ACP hydro-lyase, EC 4.2.1.0
   8-methyl-3-hydroxy-decanoyl-ACP -> H2O + 8-methyl-trans-dec-2-enoyl-ACP  (cytosol)

117. 8-methyl-trans-dec-2-enoyl-ACP:NAD+ oxidoreductase (A-specific), EC 1.3.1.0
   NADH + H+ + 8-methyl-trans-dec-2-enoyl-ACP -> NAD + 8-methyl-decanoyl-ACP  (cytosol)
   Genes: AA314_RS42555

118. 8-methyl-decanoyl-ACP:malonyl-[acyl-carrier-protein] C-acyltransferase (decarboxylating), EC 2.3.1.0
   Malonyl-acyl-carrierprotein- + 8-methyl-decanoyl-ACP -> CO2 + ACP + 10-methyl-3-oxo-dodecanoyl-ACP  (cytosol)
   Genes: AA314_RS41500 and AA314_RS35805 and AA314_RS04185 and AA314_RS32795 and AA314_RS20295 and AA314_RS20315 and AA314_RS41340 and AA314_RS22345 and AA314_RS34960

119. 10-methyl-3-oxo-dodecanoyl-ACP:NADP+ oxidoreductase, EC 1.1.1.0
   NADPH + H+ + 10-methyl-3-oxo-dodecanoyl-ACP <-> NADP + 10-methyl-3-hydroxy-dodecanoyl-ACP  (cytosol)
   Genes: AA314_RS13555 and AA314_RS31385 and AA314_RS01285 and AA314_RS05710 and AA314_RS01240 and AA314_RS24415 and AA314_RS27255 and AA314_RS18105 and AA314_RS09535 and AA314_RS18610 and AA314_RS41290 and AA314_RS48545 and AA314_RS31620 and AA314_RS06520 and AA314_RS11590 and AA314_RS41770 and AA314_RS20305 and AA314_RS26875 and AA314_RS05530 and AA314_RS34460 and AA314_RS28555 and AA314_RS31165 and AA314_RS37120 and AA314_RS14830 and AA314_RS04175 and AA314_RS13055 and AA314_RS22350 and AA314_RS04630 and AA314_RS24405 and AA314_RS01670 and AA314_RS47020 and AA314_RS21220

120. 10-methyl-3-hydroxy-dodecanoyl-ACP hydro-lyase, EC 4.2.1.0
   10-methyl-3-hydroxy-dodecanoyl-ACP -> H2O + 10-methyl-trans-dodec-2-enoyl-ACP  (cytosol)

121. 10-methyl-trans-dodec-2-enoyl-ACP:NADP+ oxidoreductase (A-specific), EC 1.3.1.0
   NADPH + H+ + 10-methyl-trans-dodec-2-enoyl-ACP -> NADP + 10-methyl-dodecanoyl-ACP  (cytosol)
   Genes: AA314_RS29875

122. 10-methyl-dodecanoyl-ACP:malonyl-[acyl-carrier-protein] C-acyltransferase (decarboxylating), EC 2.3.1.0
   Malonyl-acyl-carrierprotein- + 10-methyl-dodecanoyl-ACP -> CO2 + ACP + 12-methyl-3-oxo-tetra-decanoyl-ACP  (cytosol)
   Genes: AA314_RS41500 and AA314_RS35805 and AA314_RS04185 and AA314_RS32795 and AA314_RS20295 and AA314_RS20315 and AA314_RS41340 and AA314_RS22345 and AA314_RS34960

123. 12-methyl-3-oxo-tetra-decanoyl-ACP:NADP+ oxidoreductase, EC 1.1.1.0
   NADPH + H+ + 12-methyl-3-oxo-tetra-decanoyl-ACP <-> NADP + 12-methyl-3-hydroxy-tetra-decanoyl-ACP  (cytosol)
   Genes: AA314_RS13555 and AA314_RS31385 and AA314_RS01285 and AA314_RS05710 and AA314_RS01240 and AA314_RS24415 and AA314_RS27255 and AA314_RS18105 and AA314_RS09535 and AA314_RS18610 and AA314_RS41290 and AA314_RS48545 and AA314_RS06520 and AA314_RS31620 and AA314_RS11590 and AA314_RS41770 and AA314_RS20305 and AA314_RS26875 and AA314_RS05530 and AA314_RS34460 and AA314_RS28555 and AA314_RS31165 and AA314_RS37120 and AA314_RS14830 and AA314_RS04175 and AA314_RS13055 and AA314_RS04630 and AA314_RS22350 and AA314_RS24405 and AA314_RS01670 and AA314_RS47020 and AA314_RS21220

124. 12-methyl-3-hydroxy-tetra-decanoyl-ACP hydro-lyase, EC 4.2.1.0
   12-methyl-3-hydroxy-tetra-decanoyl-ACP -> H2O + 12-methyl-trans-tetra-dec-2-enoyl-ACP  (cytosol)

125. 12-methyl-trans-tetra-dec-2-enoyl-ACP:NAD+ oxidoreductase (A-specific), EC 1.3.1.0
   NADH + H+ + 12-methyl-trans-tetra-dec-2-enoyl-ACP -> NAD + 12-methyl-tetra-decanoyl-ACP  (cytosol)
   Genes: AA314_RS42555

126. 12-methyl-tetra-decanoyl-ACP:malonyl-[acyl-carrier-protein] C-acyltransferase (decarboxylating), EC 2.3.1.0
   Malonyl-acyl-carrierprotein- + 12-methyl-tetra-decanoyl-ACP -> CO2 + ACP + 14-methyl-3-oxo-hexa-decanoyl-ACP  (cytosol)
   Genes: AA314_RS41500 and AA314_RS35805 and AA314_RS04185 and AA314_RS32795 and AA314_RS20295 and AA314_RS20315 and AA314_RS41340 and AA314_RS22345 and AA314_RS34960

127. 14-methyl-3-oxo-hexa-decanoyl-ACP:NADP+ oxidoreductase, EC 1.1.1.0
   NADPH + H+ + 14-methyl-3-oxo-hexa-decanoyl-ACP <-> NADP + 14-methyl-3-hydroxy-hexa-decanoyl-ACP  (cytosol)
   Genes: AA314_RS13555 and AA314_RS31385 and AA314_RS01285 and AA314_RS05710 and AA314_RS01240 and AA314_RS24415 and AA314_RS27255 and AA314_RS18105 and AA314_RS09535 and AA314_RS18610 and AA314_RS41290 and AA314_RS48545 and AA314_RS31620 and AA314_RS06520 and AA314_RS11590 and AA314_RS41770 and AA314_RS26875 and AA314_RS20305 and AA314_RS05530 and AA314_RS34460 and AA314_RS28555 and AA314_RS31165 and AA314_RS37120 and AA314_RS14830 and AA314_RS04175 and AA314_RS13055 and AA314_RS22350 and AA314_RS04630 and AA314_RS24405 and AA314_RS01670 and AA314_RS47020 and AA314_RS21220

128. 14-methyl-3-hydroxy-hexa-decanoyl-ACP hydro-lyase, EC 4.2.1.0
   14-methyl-3-hydroxy-hexa-decanoyl-ACP -> H2O + 14-methyl-trans-hexa-dec-2-enoyl-ACP  (cytosol)

129. 14-methyl-trans-hexa-dec-2-enoyl-ACP:NADP+ oxidoreductase (A-specific), EC 1.3.1.0
   NADPH + H+ + 14-methyl-trans-hexa-dec-2-enoyl-ACP -> NADP + 14-methyl-hexa-decanoyl-ACP  (cytosol)
   Genes: AA314_RS29875

130. 14-methyl-trans-hexa-dec-2-enoyl-ACP:NAD+ oxidoreductase (A-specific), EC 1.3.1.0
   NADH + H+ + 14-methyl-trans-hexa-dec-2-enoyl-ACP -> NAD + 14-methyl-hexa-decanoyl-ACP  (cytosol)
   Genes: AA314_RS42555

131. 12-methyl-trans-tetra-dec-2-enoyl-ACP:NADP+ oxidoreductase (A-specific), EC 1.3.1.0
   NADPH + H+ + 12-methyl-trans-tetra-dec-2-enoyl-ACP -> NADP + 12-methyl-tetra-decanoyl-ACP  (cytosol)
   Genes: AA314_RS29875

132. 10-methyl-trans-dodec-2-enoyl-ACP:NAD+ oxidoreductase (A-specific), EC 1.3.1.0
   NADH + H+ + 10-methyl-trans-dodec-2-enoyl-ACP -> NAD + 10-methyl-dodecanoyl-ACP  (cytosol)
   Genes: AA314_RS42555

133. 8-methyl-trans-dec-2-enoyl-ACP:NADP+ oxidoreductase (A-specific), EC 1.3.1.0
   NADPH + H+ + 8-methyl-trans-dec-2-enoyl-ACP -> NADP + 8-methyl-decanoyl-ACP  (cytosol)
   Genes: AA314_RS29875

134. 6-methyl-trans-oct-2-enoyl-ACP:NADP+ oxidoreductase (A-specific), EC 1.3.1.0
   NADPH + H+ + 6-methyl-trans-oct-2-enoyl-ACP -> NADP + 6-methyl-octanoyl-ACP  (cytosol)
   Genes: AA314_RS29875

135. 4-methyl-trans-hex-2-enoyl-ACP:NAD+ oxidoreductase (A-specific), EC 1.3.1.0
   NADH + H+ + 4-methyl-trans-hex-2-enoyl-ACP -> NAD + 4-methyl-hexanoyl-ACP  (cytosol)
   Genes: AA314_RS42555

136. anteisoheptadecanoyl-lipoteichoic acid synthesis (n=24), linked, N-acetylglucosamine substituted, EC 2.7.8.-
   24 UDP-N-acetylglucosamine + Anteisoheptadecanoyllipoteichoic acid (n=24), linked, unsubstituted <-> 24 UDP + Anteisoheptadecanoyllipoteichoic acid (n=24), linked, N-acetyl-D-glucosamine  (cytosol)
   Genes: AA314_RS39525 and AA314_RS10335

137. citrate hydroxymutase, EC 4.2.1.3
   Citrate <-> Isocitrate  (cytosol)
   Genes: AA314_RS12955

138. DNA replication
   -> DNA replication  (cytosol)
   Genes: AA314_RS33095 and AA314_RS50520 and AA314_RS40900 and AA314_RS51470 and AA314_RS13985 and AA314_RS13760 and AA314_RS24740 and AA314_RS05295 and AA314_RS32580 and AA314_RS04455 and AA314_RS53335 and AA314_RS02205 and AA314_RS04765 and AA314_RS27630 and AA314_RS33475 and AA314_RS19735 and AA314_RS17495 and AA314_RS15680 and AA314_RS14015 and AA314_RS32585 and AA314_RS14775 and AA314_RS10930 and AA314_RS05895 and AA314_RS33480 and AA314_RS15685 and AA314_RS35985 and AA314_RS19305 and AA314_RS08260 and AA314_RS27635 and AA314_RS35980

139. aminopeptidase, EC 3.4.13.18
   H2O + gly-asp-L <-> Glycine + L-Aspartate  (cytosol)
   Genes: (AA314_RS23285 and AA314_RS48070 and AA314_RS18765) or AA314_RS19150 or (AA314_RS46530 and AA314_RS48520 and AA314_RS04680) or AA314_RS48550 or (AA314_RS48550 and AA314_RS08535)

140. Gly-Phe aminopeptidase, EC 3.4.11.2
   H2O + Gly-Phe <-> Glycine + L-Phenylalanine  (cytosol)
   Genes: (AA314_RS23285 and AA314_RS48070 and AA314_RS18765) or AA314_RS19150 or (AA314_RS46530 and AA314_RS48520 and AA314_RS04680) or AA314_RS48550 or (AA314_RS48550 and AA314_RS08535)

141. aminopeptidase, EC 3.4.13.18
   H2O + L-alanylglycine <-> Glycine + L-Alanine  (cytosol)
   Genes: (AA314_RS23285 and AA314_RS48070 and AA314_RS18765) or AA314_RS19150 or (AA314_RS46530 and AA314_RS48520 and AA314_RS04680) or AA314_RS48550 or (AA314_RS48550 and AA314_RS08535)

142. Gly-Try aminopeptidase, EC 3.4.11.2
   H2O + Gly-Tyr <-> Glycine + L-Tyrosine  (cytosol)
   Genes: (AA314_RS23285 and AA314_RS48070 and AA314_RS18765) or AA314_RS19150 or (AA314_RS46530 and AA314_RS48520 and AA314_RS04680) or AA314_RS48550 or (AA314_RS48550 and AA314_RS08535)

143. aminopeptidase, EC 3.4.13.18
   H2O + Gly-Gln <-> Glycine + L-Glutamine  (cytosol)
   Genes: (AA314_RS23285 and AA314_RS18765 and AA314_RS48070) or AA314_RS19150 or (AA314_RS46530 and AA314_RS48520 and AA314_RS04680) or AA314_RS48550 or (AA314_RS48550 and AA314_RS08535)

144. Gly-Cys aminopeptidase, EC 3.4.11.2
   H2O + Gly-Cys <-> Glycine + L-Cysteine  (cytosol)
   Genes: (AA314_RS23285 and AA314_RS48070 and AA314_RS18765) or AA314_RS19150 or (AA314_RS48520 and AA314_RS04680 and AA314_RS46530) or AA314_RS48550 or (AA314_RS48550 and AA314_RS08535)

145. methionyl aminopeptidase
   H2O + gly-glu-L <-> L-Glutamate + Glycine  (cytosol)
   Genes: (AA314_RS23285 and AA314_RS48070 and AA314_RS18765) or AA314_RS19150 or (AA314_RS48520 and AA314_RS04680 and AA314_RS46530) or AA314_RS48550 or (AA314_RS48550 and AA314_RS08535)

146. 10-Formyltetrahydrofolate:L-glutamate ligase (ADP-forming), EC 6.3.2.12, 6.3.2.17
   ATP + L-Glutamate + 10-Formyltetrahydrofolate -> ADP + Phosphate + H+ + 10-Formyl-THF-L-glutamate  (cytosol)
   Genes: AA314_RS33945

147. methionyl aminopeptidase
   H2O + ala-L-glu-L <-> L-Glutamate + L-Alanine  (cytosol)
   Genes: (AA314_RS23285 and AA314_RS18765 and AA314_RS48070) or AA314_RS19150 or (AA314_RS48520 and AA314_RS04680 and AA314_RS46530) or AA314_RS48550 or (AA314_RS48550 and AA314_RS08535)

148. 4-Hydroxy-L-glutamate:2-oxoglutarate aminotransferase, EC 2.6.1.23
   2-Oxoglutarate + 4-Hydroxy-L-glutamate <-> L-Glutamate + 4-Hydroxy-2-oxoglutarate  (cytosol)
   Genes: AA314_RS28855 and AA314_RS24450 and AA314_RS07150 and AA314_RS27325 and AA314_RS27240 and AA314_RS19990 and AA314_RS01470 and AA314_RS15410 and AA314_RS12250 and AA314_RS26285 and AA314_RS00750 and AA314_RS08645 and AA314_RS07220 and AA314_RS31210

149. gamma-glutamyltranspeptidase family protein, EC 2.3.2.2
   L-Glutamate + H+ + L-3-Cyanoalanine -> H2O + CO2 + gamma-Glutamyl-3-aminopropiononitrile  (cytosol)
   Genes: AA314_RS01955 and AA314_RS13165

150. methionyl aminopeptidase
   H2O + ala-L-Thr-L <-> L-Alanine + L-Threonine  (cytosol)
   Genes: (AA314_RS23285 and AA314_RS48070 and AA314_RS18765) or AA314_RS19150 or (AA314_RS48520 and AA314_RS04680 and AA314_RS46530) or AA314_RS48550 or (AA314_RS48550 and AA314_RS08535)

151. aminopeptidase, EC 3.4.13.18
   H2O + Ala-Gln <-> L-Alanine + L-Glutamine  (cytosol)
   Genes: (AA314_RS23285 and AA314_RS18765 and AA314_RS48070) or AA314_RS19150 or (AA314_RS48520 and AA314_RS04680 and AA314_RS46530) or AA314_RS48550 or (AA314_RS48550 and AA314_RS08535)

152. aminopeptidase, EC 3.4.13.18
   H2O + ala-L-asp-L <-> L-Alanine + L-Aspartate  (cytosol)
   Genes: (AA314_RS23285 and AA314_RS48070 and AA314_RS18765) or AA314_RS19150 or (AA314_RS48520 and AA314_RS04680 and AA314_RS46530) or AA314_RS48550 or (AA314_RS48550 and AA314_RS08535)

153. aminopeptidase, EC 3.4.13.18
   H2O + Ala-His <-> L-Alanine + L-Histidine  (cytosol)
   Genes: (AA314_RS23285 and AA314_RS48070 and AA314_RS18765) or AA314_RS19150 or (AA314_RS48520 and AA314_RS04680 and AA314_RS46530) or AA314_RS48550 or (AA314_RS48550 and AA314_RS08535)

154. methionyl aminopeptidase
   H2O + H+ + met-L-ala-L <-> L-Alanine + L-Methionine  (cytosol)
   Genes: (AA314_RS23285 and AA314_RS18765 and AA314_RS48070) or AA314_RS19150 or (AA314_RS48520 and AA314_RS04680 and AA314_RS46530) or AA314_RS48550 or (AA314_RS48550 and AA314_RS08535)

155. aminopeptidase, EC 3.4.13.18
   H2O + Gly-Met <-> Glycine + L-Methionine  (cytosol)
   Genes: (AA314_RS23285 and AA314_RS18765 and AA314_RS48070) or AA314_RS19150 or (AA314_RS46530 and AA314_RS48520 and AA314_RS04680) or AA314_RS48550 or (AA314_RS48550 and AA314_RS08535)

156. Gly-Leu aminopeptidase, EC 3.4.11.2
   H2O + Gly-Leu <-> Glycine + L-Leucine  (cytosol)
   Genes: (AA314_RS23285 and AA314_RS48070 and AA314_RS18765) or AA314_RS19150 or (AA314_RS46530 and AA314_RS48520 and AA314_RS04680) or AA314_RS48550 or (AA314_RS48550 and AA314_RS08535)

157. methionyl aminopeptidase
   H2O + gly-asn-L <-> Glycine + L-Asparagine  (cytosol)
   Genes: (AA314_RS23285 and AA314_RS18765 and AA314_RS48070) or AA314_RS19150 or (AA314_RS48520 and AA314_RS04680 and AA314_RS46530) or AA314_RS48550 or (AA314_RS48550 and AA314_RS08535)

158. 14-methyl-trans-pentadec-2-enoyl-ACP:NADP+ oxidoreductase (A-specific), EC 1.3.1.0
   NADPH + H+ + 14-methyl-trans-pentadec-2-enoyl-ACP -> NADP + 14-methyl-pentadecanoyl-ACP  (cytosol)
   Genes: AA314_RS29875

159. 10-methyl-trans-undec-2-enoyl-ACP:NADP+ oxidoreductase (A-specific), EC 1.3.1.0
   NADPH + H+ + 10-methyl-trans-undec-2-enoyl-ACP -> NADP + 10-methyl-undecanoyl-ACP  (cytosol)
   Genes: AA314_RS29875

160. 10-methyl-undecanoyl-ACP:malonyl-[acyl-carrier-protein] C-acyltransferase (decarboxylating), EC 2.3.1.0
   Malonyl-acyl-carrierprotein- + 10-methyl-undecanoyl-ACP -> CO2 + ACP + 12-methyl-3-oxo-tridecanoyl-ACP  (cytosol)
   Genes: AA314_RS41500 and AA314_RS35805 and AA314_RS04185 and AA314_RS32795 and AA314_RS20295 and AA314_RS20315 and AA314_RS41340 and AA314_RS22345 and AA314_RS34960

161. 12-methyl-3-oxo-tridecanoyl-ACP:NADP+ oxidoreductase, EC 1.1.1.0
   NADPH + H+ + 12-methyl-3-oxo-tridecanoyl-ACP <-> NADP + 12-methyl-3-hydroxy-tridecanoyl-ACP  (cytosol)
   Genes: AA314_RS13555 and AA314_RS31385 and AA314_RS01285 and AA314_RS05710 and AA314_RS01240 and AA314_RS24415 and AA314_RS27255 and AA314_RS18105 and AA314_RS09535 and AA314_RS18610 and AA314_RS41290 and AA314_RS48545 and AA314_RS06520 and AA314_RS31620 and AA314_RS11590 and AA314_RS41770 and AA314_RS20305 and AA314_RS26875 and AA314_RS05530 and AA314_RS34460 and AA314_RS28555 and AA314_RS31165 and AA314_RS37120 and AA314_RS14830 and AA314_RS04175 and AA314_RS13055 and AA314_RS04630 and AA314_RS22350 and AA314_RS24405 and AA314_RS01670 and AA314_RS47020 and AA314_RS21220

162. NAD kinase (dTTP), EC 2.7.1.23
   NAD + TTP <-> NADP + H+ + dTDP  (cytosol)
   Genes: AA314_RS28510 and AA314_RS17175

163. palmitoyl-lipoteichoic acid synthesis (n=24), linked, N-acetylglucosamine substituted, EC 2.7.8.-
   24 UDP-N-acetylglucosamine + Palmitoyllipoteichoic acid (n=24), linked, unsubstituted <-> 24 UDP + Palmitoyllipoteichoic acid (n=24), linked, N-acetyl-D-glucosamine  (cytosol)
   Genes: AA314_RS39525 and AA314_RS10335

164. methionyl aminopeptidase
   H2O + gly-pro-L -> Glycine + L-Proline  (cytosol)
   Genes: (AA314_RS23285 and AA314_RS18765 and AA314_RS48070) or AA314_RS19150 or (AA314_RS48520 and AA314_RS04680 and AA314_RS46530) or AA314_RS48550 or (AA314_RS48550 and AA314_RS08535)

165. (S)-2-methylbutanoyl-CoA:oxygen 2,3-oxidoreductase, EC 1.3.99.2
   O2 + 2 2-Methylbutyryl-CoA -> 2 H2O + 2 Tiglyl-CoA  (cytosol)
   Genes: (AA314_RS28540 and AA314_RS36730) or (AA314_RS39210 and AA314_RS32760 and AA314_RS26755 and AA314_RS39570 and AA314_RS32160 and AA314_RS41840 and AA314_RS26920 and AA314_RS26910 and AA314_RS49140)

166. FACOAL150(anteiso), EC 6.2.1.3
   ATP + CoA + fa4 -> PPi + AMP + fa4coa  (cytosol)
   Genes: AA314_RS04190 and AA314_RS19500 and AA314_RS49935 and AA314_RS41330 and AA314_RS24420 and AA314_RS03325 and AA314_RS19950 and AA314_RS15245 and AA314_RS47120 and AA314_RS51815 and AA314_RS44145 and AA314_RS45450 and AA314_RS08135 and AA314_RS51820 and AA314_RS19840 and AA314_RS54330 and AA314_RS04320 and AA314_RS14870 and AA314_RS24555 and AA314_RS28695 and AA314_RS45405 and AA314_RS11960 and AA314_RS32835 and AA314_RS46585 and AA314_RS48460

167. 8-methyl-trans-non-2-enoyl-ACP:NADP+ oxidoreductase (A-specific), EC 1.3.1.0
   NADPH + H+ + 8-methyl-trans-non-2-enoyl-ACP -> NADP + 8-methyl-nonanoyl-ACP  (cytosol)
   Genes: AA314_RS29875

168. 8-methyl-nonanoyl-ACP:malonyl-[acyl-carrier-protein] C-acyltransferase (decarboxylating), EC 2.3.1.0
   Malonyl-acyl-carrierprotein- + 8-methyl-nonanoyl-ACP -> CO2 + ACP + 10-methyl-3-oxo-undecanoyl-ACP  (cytosol)
   Genes: AA314_RS41500 and AA314_RS35805 and AA314_RS04185 and AA314_RS32795 and AA314_RS20295 and AA314_RS20315 and AA314_RS41340 and AA314_RS22345 and AA314_RS34960

169. 10-methyl-3-oxo-undecanoyl-ACP:NADP+ oxidoreductase, EC 1.1.1.0
   NADPH + H+ + 10-methyl-3-oxo-undecanoyl-ACP <-> NADP + 10-methyl-3-hydroxy-undecanoyl-ACP  (cytosol)
   Genes: AA314_RS13555 and AA314_RS31385 and AA314_RS01285 and AA314_RS05710 and AA314_RS24415 and AA314_RS01240 and AA314_RS27255 and AA314_RS18105 and AA314_RS09535 and AA314_RS18610 and AA314_RS41290 and AA314_RS48545 and AA314_RS31620 and AA314_RS06520 and AA314_RS11590 and AA314_RS41770 and AA314_RS26875 and AA314_RS20305 and AA314_RS05530 and AA314_RS34460 and AA314_RS28555 and AA314_RS31165 and AA314_RS37120 and AA314_RS14830 and AA314_RS04175 and AA314_RS13055 and AA314_RS04630 and AA314_RS22350 and AA314_RS24405 and AA314_RS01670 and AA314_RS47020 and AA314_RS21220

170. 6-methyl-trans-hept-2-enoyl-ACP:NADP+ oxidoreductase (A-specific), EC 1.3.1.0
   NADPH + H+ + 6-methyl-trans-hept-2-enoyl-ACP -> NADP + 6-methyl-heptanoyl-ACP  (cytosol)
   Genes: AA314_RS29875

171. 6-methyl-heptanoyl-ACP:malonyl-[acyl-carrier-protein] C-acyltransferase (decarboxylating), EC 2.3.1.0
   Malonyl-acyl-carrierprotein- + 6-methyl-heptanoyl-ACP -> CO2 + ACP + 8-methyl-3-oxo-nonanoyl-ACP  (cytosol)
   Genes: AA314_RS41500 and AA314_RS35805 and AA314_RS04185 and AA314_RS32795 and AA314_RS20295 and AA314_RS20315 and AA314_RS41340 and AA314_RS22345 and AA314_RS34960

172. 8-methyl-3-oxo-nonanoyl-ACP:NADP+ oxidoreductase, EC 1.1.1.0
   NADPH + H+ + 8-methyl-3-oxo-nonanoyl-ACP <-> NADP + 8-methyl-3-hydroxy-nonanoyl-ACP  (cytosol)
   Genes: AA314_RS13555 and AA314_RS31385 and AA314_RS01285 and AA314_RS05710 and AA314_RS01240 and AA314_RS24415 and AA314_RS27255 and AA314_RS18105 and AA314_RS09535 and AA314_RS18610 and AA314_RS41290 and AA314_RS48545 and AA314_RS06520 and AA314_RS31620 and AA314_RS11590 and AA314_RS41770 and AA314_RS26875 and AA314_RS20305 and AA314_RS05530 and AA314_RS34460 and AA314_RS28555 and AA314_RS31165 and AA314_RS37120 and AA314_RS14830 and AA314_RS04175 and AA314_RS13055 and AA314_RS04630 and AA314_RS22350 and AA314_RS24405 and AA314_RS01670 and AA314_RS47020 and AA314_RS21220

173. anteisopentadecanoyl-lipoteichoic acid synthesis (n=24), linked, N-acetylglucosamine substituted, EC 2.7.8.-
   24 UDP-N-acetylglucosamine + Anteisopentadecanoyllipoteichoic acid (n=24), linked, unsubstituted <-> 24 UDP + Anteisopentadecanoyllipoteichoic acid (n=24), linked, N-acetyl-D-glucosamine  (cytosol)
   Genes: AA314_RS39525 and AA314_RS10335

174. NCAIR synthetase and NCAIR mutase
   ATP + H2CO3 + AIR -> ADP + Phosphate + H+ + 5'-Phosphoribosyl-4-carboxy-5-aminoimidazole  (cytosol)
   Genes: AA314_RS35630 and AA314_RS35625

175. 14-methyl-trans-pentadec-2-enoyl-ACP:NAD+ oxidoreductase (A-specific), EC 1.3.1.0
   NADH + H+ + 14-methyl-trans-pentadec-2-enoyl-ACP -> NAD + 14-methyl-pentadecanoyl-ACP  (cytosol)
   Genes: AA314_RS42555

176. 4-amino-5-hydroxymethyl-2-methylpyrimidine synthetase
   H2O + AIR <-> 0.5 O2 + Phosphate + H+ + Glycolaldehyde + Toxopyrimidine  (cytosol)
   Genes: AA314_RS30475

177. Acetyl-CoA:carbon-dioxide ligase (ADP-forming), EC 6.4.1.2
   Acetyl-CoA + Carboxybiotin-carboxyl-carrier protein -> Malonyl-CoA + Holo-[carboxylase]  (cytosol)
   Genes: AA314_RS29275 and AA314_RS33950 and AA314_RS11275

178. 10-methyl-trans-undec-2-enoyl-ACP:NAD+ oxidoreductase (A-specific), EC 1.3.1.0
   NADH + H+ + 10-methyl-trans-undec-2-enoyl-ACP -> NAD + 10-methyl-undecanoyl-ACP  (cytosol)
   Genes: AA314_RS42555

179. 6-methyl-trans-hept-2-enoyl-ACP:NAD+ oxidoreductase (A-specific), EC 1.3.1.0
   NADH + H+ + 6-methyl-trans-hept-2-enoyl-ACP -> NAD + 6-methyl-heptanoyl-ACP  (cytosol)
   Genes: AA314_RS42555

180. guanylate kinase (GMP:dATP)
   H+ + dATP + GMP <-> GDP + dADP  (cytosol)
   Genes: AA314_RS20770

181. RNA transcription
   -> RNA transcription  (cytosol)
   Genes: AA314_RS32005 and AA314_RS23315 and AA314_RS38535 and AA314_RS26760 and AA314_RS24730 and AA314_RS17490 and AA314_RS02195 and AA314_RS32010 and AA314_RS24465

182. Ferrocytochrome-c:oxygen oxidoreductase, EC 1.7.2.1, 1.9.3.1
   O2 + 4 H+ + 4 Cytochrome c2+ <-> 2 H2O + 4 Cytochrome c3+  (cytosol)
   Genes: (AA314_RS01875 and AA314_RS42885) or AA314_RS16715 or (AA314_RS01870 and AA314_RS42890) or (AA314_RS01860 and AA314_RS42900) or AA314_RS16705 or AA314_RS16705 or (AA314_RS42895 and AA314_RS01865)

183. aldehyde dehydrogenase (aminoacetaldehyde, NAD)
   H2O + NAD + Aminoacetaldehyde -> NADH + Glycine + 2 H+  (cytosol)
   Genes: AA314_RS39270 and AA314_RS05010 and AA314_RS07240 and AA314_RS07650

184. aminopeptidase, EC 3.4.13.18
   H2O + Ala-Leu -> L-Alanine + L-Leucine  (cytosol)
   Genes: (AA314_RS23285 and AA314_RS18765 and AA314_RS48070) or AA314_RS19150 or (AA314_RS46530 and AA314_RS48520 and AA314_RS04680) or AA314_RS48550 or (AA314_RS48550 and AA314_RS08535)

185. FACOAL170(anteiso), EC 6.2.1.3
   ATP + CoA + fa12 -> PPi + AMP + fa12coa  (cytosol)
   Genes: AA314_RS04190 and AA314_RS19500 and AA314_RS49935 and AA314_RS41330 and AA314_RS24420 and AA314_RS03325 and AA314_RS19950 and AA314_RS15245 and AA314_RS47120 and AA314_RS51815 and AA314_RS44145 and AA314_RS45450 and AA314_RS08135 and AA314_RS51820 and AA314_RS19840 and AA314_RS54330 and AA314_RS04320 and AA314_RS24555 and AA314_RS14870 and AA314_RS28695 and AA314_RS45405 and AA314_RS11960 and AA314_RS32835 and AA314_RS46585 and AA314_RS48460

186. Protein biosynthesis
   -> Protein biosynthesis  (cytosol)
   Genes: AA314_RS23270 and AA314_RS20530 and AA314_RS23310 and AA314_RS03170 and AA314_RS05465 and AA314_RS20610 and AA314_RS17505 and AA314_RS14235 and AA314_RS25205 and AA314_RS29045 and AA314_RS25195 and AA314_RS32025 and AA314_RS25210 and AA314_RS14180 and AA314_RS32050 and AA314_RS23195 and AA314_RS40610 and AA314_RS23155 and AA314_RS23255 and AA314_RS23295 and AA314_RS23175 and AA314_RS14190 and AA314_RS20285 and AA314_RS23200 and AA314_RS18480 and AA314_RS31950 and AA314_RS23190 and AA314_RS21830 and AA314_RS15725 and AA314_RS31955 and AA314_RS32015 and AA314_RS20895 and AA314_RS23180 and AA314_RS23205 and AA314_RS05690 and AA314_RS23245 and AA314_RS34005 and AA314_RS02200 and AA314_RS23320 and AA314_RS13500 and AA314_RS23215 and AA314_RS23240 and AA314_RS34885 and AA314_RS14185 and AA314_RS25385 and AA314_RS23125 and AA314_RS34565 and AA314_RS23300 and AA314_RS22635 and AA314_RS38510 and AA314_RS33430 and AA314_RS25185 and AA314_RS26140 and AA314_RS23305 and AA314_RS27640 and AA314_RS24715 and AA314_RS23230 and AA314_RS23160 and AA314_RS24735 and AA314_RS17815 and AA314_RS17255 and AA314_RS23260 and AA314_RS16340 and AA314_RS32705 and AA314_RS14230 and AA314_RS23265 and AA314_RS23225 and AA314_RS13945 and AA314_RS32020 and AA314_RS16345 and AA314_RS25200 and AA314_RS23185 and AA314_RS40210 and AA314_RS23665 and AA314_RS20545 and AA314_RS23220 and AA314_RS18470 and AA314_RS23235 and AA314_RS23210 and AA314_RS18475 and AA314_RS23250

187. Octodecanoyl-ACP:NADP+ oxidoreductase (A-specific), EC 1.3.1.0
   NADPH + H+ + trans-Octodec-2-enoyl-ACP -> NADP + Octodecanoyl-ACP  (cytosol)
   Genes: AA314_RS29875

188. 4-methyl-trans-pent-2-enoyl-ACP:NADP+ oxidoreductase (A-specific), EC 1.3.1.0
   NADPH + H+ + 4-methyl-trans-pent-2-enoyl-ACP -> NADP + 4-methyl-pentanoyl-ACP  (cytosol)
   Genes: AA314_RS29875

189. 4-methyl-pentanoyl-ACP:malonyl-[acyl-carrier-protein] C-acyltransferase (decarboxylating), EC 2.3.1.0
   Malonyl-acyl-carrierprotein- + 4-methyl-pentanoyl-ACP -> CO2 + ACP + 6-methyl-3-oxo-heptanoyl-ACP  (cytosol)
   Genes: AA314_RS41500 and AA314_RS35805 and AA314_RS04185 and AA314_RS32795 and AA314_RS20295 and AA314_RS20315 and AA314_RS41340 and AA314_RS22345 and AA314_RS34960

190. 6-methyl-3-oxo-heptanoyl-ACP:NADP+ oxidoreductase, EC 1.1.1.0
   NADPH + H+ + 6-methyl-3-oxo-heptanoyl-ACP <-> NADP + 6-methyl-3-hydroxy-heptanoyl-ACP  (cytosol)
   Genes: AA314_RS13555 and AA314_RS31385 and AA314_RS01285 and AA314_RS05710 and AA314_RS24415 and AA314_RS01240 and AA314_RS27255 and AA314_RS18105 and AA314_RS09535 and AA314_RS18610 and AA314_RS41290 and AA314_RS48545 and AA314_RS31620 and AA314_RS06520 and AA314_RS11590 and AA314_RS41770 and AA314_RS26875 and AA314_RS20305 and AA314_RS05530 and AA314_RS34460 and AA314_RS28555 and AA314_RS31165 and AA314_RS37120 and AA314_RS14830 and AA314_RS04175 and AA314_RS13055 and AA314_RS04630 and AA314_RS22350 and AA314_RS24405 and AA314_RS01670 and AA314_RS47020 and AA314_RS21220

191. 12-methyl-trans-tridec-2-enoyl-ACP:NADP+ oxidoreductase (A-specific), EC 1.3.1.0
   NADPH + H+ + 12-methyl-trans-tridec-2-enoyl-ACP -> NADP + 12-methyl-tridecanoyl-ACP  (cytosol)
   Genes: AA314_RS29875

192. 12-methyl-tridecanoyl-ACP:malonyl-[acyl-carrier-protein] C-acyltransferase (decarboxylating), EC 2.3.1.0
   Malonyl-acyl-carrierprotein- + 12-methyl-tridecanoyl-ACP -> CO2 + ACP + 14-methyl-3-oxo-pentadecanoyl-ACP  (cytosol)
   Genes: AA314_RS41500 and AA314_RS35805 and AA314_RS04185 and AA314_RS32795 and AA314_RS20295 and AA314_RS20315 and AA314_RS41340 and AA314_RS22345 and AA314_RS34960

193. 14-methyl-3-oxo-pentadecanoyl-ACP:NADP+ oxidoreductase, EC 1.1.1.0
   NADPH + H+ + 14-methyl-3-oxo-pentadecanoyl-ACP <-> NADP + 14-methyl-3-hydroxy-pentadecanoyl-ACP  (cytosol)
   Genes: AA314_RS13555 and AA314_RS31385 and AA314_RS01285 and AA314_RS05710 and AA314_RS24415 and AA314_RS01240 and AA314_RS27255 and AA314_RS18105 and AA314_RS09535 and AA314_RS18610 and AA314_RS41290 and AA314_RS48545 and AA314_RS31620 and AA314_RS06520 and AA314_RS11590 and AA314_RS41770 and AA314_RS20305 and AA314_RS26875 and AA314_RS05530 and AA314_RS34460 and AA314_RS28555 and AA314_RS31165 and AA314_RS37120 and AA314_RS14830 and AA314_RS04175 and AA314_RS13055 and AA314_RS04630 and AA314_RS22350 and AA314_RS24405 and AA314_RS01670 and AA314_RS47020 and AA314_RS21220

194. Adenosine 3',5'-bisphosphate 3'-phosphohydrolase, EC 3.1.3.7
   H2O + Adenosine 3-5-bisphosphate -> Phosphate + AMP  (cytosol)
   Genes: AA314_RS22250

195. acyl-CoA dehydrogenase (decanoyl-CoA)
   NADH + H+ + (2E)-Decenoyl-CoA -> NAD + Decanoyl-CoA  (cytosol)
   Genes: AA314_RS28540 and AA314_RS36730

196. ATP:D-fructose 6-phosphotransferase, EC 2.7.1.1, 2.7.1.4
   ATP + D-Fructose <-> ADP + H+ + D-fructose-6-phosphate  (cytosol)
   Genes: AA314_RS31965

197. D-glucose-6-phosphate aldose-ketose-isomerase, EC 5.3.1.9
   D-glucose-6-phosphate <-> D-fructose-6-phosphate  (cytosol)
   Genes: AA314_RS06580 and AA314_RS40385

198. 2-Acetolactate methylmutase, EC 5.4.99.3
   ALCTT <-> 2-Oxo-3-hydroxyisovalerate  (cytosol)
   Genes: AA314_RS04970

199. 3-Oxooctodecanoyl-ACP:malonyl-[acyl-carrier-protein] C-acyltransferase (decarboxylating), EC 2.3.1.0
   hexadecanoyl-acp + Malonyl-acyl-carrierprotein- -> CO2 + ACP + 3-Oxooctodecanoyl-ACP  (cytosol)
   Genes: AA314_RS41500 and AA314_RS35805 and AA314_RS04185 and AA314_RS32795 and AA314_RS20295 and AA314_RS20315 and AA314_RS41340 and AA314_RS22345 and AA314_RS34960

200. 3-Hydroxyoctodecanoyl-ACP:NADP+ oxidoreductase, EC 1.1.1.0
   NADPH + H+ + 3-Oxooctodecanoyl-ACP <-> NADP + 3-Hydroxyoctodecanoyl-ACP  (cytosol)
   Genes: AA314_RS13555 and AA314_RS31385 and AA314_RS01285 and AA314_RS05710 and AA314_RS01240 and AA314_RS24415 and AA314_RS27255 and AA314_RS18105 and AA314_RS09535 and AA314_RS18610 and AA314_RS41290 and AA314_RS48545 and AA314_RS06520 and AA314_RS31620 and AA314_RS11590 and AA314_RS41770 and AA314_RS26875 and AA314_RS20305 and AA314_RS05530 and AA314_RS34460 and AA314_RS28555 and AA314_RS31165 and AA314_RS37120 and AA314_RS14830 and AA314_RS04175 and AA314_RS13055 and AA314_RS04630 and AA314_RS22350 and AA314_RS24405 and AA314_RS01670 and AA314_RS47020 and AA314_RS21220

201. isopentadecanoyl-lipoteichoic acid synthesis (n=24), linked, N-acetylglucosamine substituted, EC 2.7.8.-
   24 UDP-N-acetylglucosamine + Isopentadecanoyllipoteichoic acid (n=24), linked, unsubstituted <-> 24 UDP + Isopentadecanoyllipoteichoic acid (n=24), linked, N-acetyl-D-glucosamine  (cytosol)
   Genes: AA314_RS39525 and AA314_RS10335

202. rxn04132
   H2O + 5-Hydroxyisourate -> CO2 + H+ + (R)-Allantoin  (cytosol)

203. isoheptadecanoyl-lipoteichoic acid synthesis (n=24), linked, N-acetylglucosamine substituted, EC 2.7.8.-
   24 UDP-N-acetylglucosamine + Isoheptadecanoyllipoteichoic acid (n=24), linked, unsubstituted <-> 24 UDP + Isoheptadecanoyllipoteichoic acid (n=24), linked, N-acetyl-D-glucosamine  (cytosol)
   Genes: AA314_RS39525 and AA314_RS10335

204. FACOAL140(ISO), EC 6.2.1.3
   ATP + CoA + fa1 -> PPi + AMP + fa1coa  (cytosol)
   Genes: AA314_RS04190 and AA314_RS19500 and AA314_RS49935 and AA314_RS41330 and AA314_RS24420 and AA314_RS03325 and AA314_RS19950 and AA314_RS15245 and AA314_RS47120 and AA314_RS51815 and AA314_RS44145 and AA314_RS45450 and AA314_RS08135 and AA314_RS51820 and AA314_RS19840 and AA314_RS54330 and AA314_RS04320 and AA314_RS24555 and AA314_RS14870 and AA314_RS28695 and AA314_RS45405 and AA314_RS46585 and AA314_RS32835 and AA314_RS11960 and AA314_RS48460

205. beta-glucosidase (methyl-alpha-D-glucoside), EC 3.2.1.21
   H2O + alpha-Methyl-D-glucoside <-> D-Glucose + Methanol  (cytosol)
   Genes: AA314_RS13275 and AA314_RS42595 and AA314_RS13790

206. beta-glucosidase, EC 3.2.1.21
   H2O + beta-Methylglucoside <-> D-Glucose + Methanol  (cytosol)
   Genes: AA314_RS13275 and AA314_RS42595 and AA314_RS13790

207. Nitrous-oxide:(acceptor) oxidoreductase (NO-forming), EC 1.7.99.7
   Quinol + 2 NO <-> H2O + Chinone + Nitrous oxide  (cytosol)
   Genes: AA314_RS12715 and AA314_RS15235

208. 4-methyl-trans-pent-2-enoyl-ACP:NAD+ oxidoreductase (A-specific), EC 1.3.1.0
   NADH + H+ + 4-methyl-trans-pent-2-enoyl-ACP -> NAD + 4-methyl-pentanoyl-ACP  (cytosol)
   Genes: AA314_RS42555

209. 12-methyl-trans-tridec-2-enoyl-ACP:NAD+ oxidoreductase (A-specific), EC 1.3.1.0
   NADH + H+ + 12-methyl-trans-tridec-2-enoyl-ACP -> NAD + 12-methyl-tridecanoyl-ACP  (cytosol)
   Genes: AA314_RS42555

210. Glycerone phosphate phosphohydrolase (alkaline optimum), EC 3.1.3.1, 3.1.3.2
   H2O + Glycerone-phosphate -> Phosphate + Glycerone  (cytosol)
   Genes: AA314_RS03560 and AA314_RS09245 and AA314_RS53620 and AA314_RS21840 and AA314_RS19820 and AA314_RS21430 and AA314_RS13250

211. glycerol-3-phosphate: acyl-coa acyltransferase (16:0), EC 2.3.1.15
   H+ + Glycerol-3-phosphate + Palmitoyl-CoA -> CoA + 1-hexadecanoyl-sn-glycerol 3-phosphate  (cytosol)
   Genes: AA314_RS23120 or (AA314_RS20290 and AA314_RS14150 and AA314_RS35595)

212. palmitoyl-1-acylglycerol-3-phosphate O-acyltransferase, EC 2.3.1.51
   Palmitoyl-CoA + 1-hexadecanoyl-sn-glycerol 3-phosphate -> CoA + 1,2-dihexadecanoyl-sn-glycerol 3-phosphate  (cytosol)
   Genes: AA314_RS14055 and AA314_RS15760 and AA314_RS31315 and AA314_RS14465 and AA314_RS40390 and AA314_RS46875 and AA314_RS23335

213. 4a-hydroxytetrahydrobiopterin hydro-lyase, EC 4.2.1.96
   4a-Hydroxytetrahydrobiopterin <-> H2O + Dihydrobiopterin  (cytosol)
   Genes: AA314_RS46360

214. FACOAL170(ISO), EC 6.2.1.3
   ATP + CoA + fa11 -> PPi + AMP + fa11coa  (cytosol)
   Genes: AA314_RS04190 and AA314_RS19500 and AA314_RS49935 and AA314_RS41330 and AA314_RS24420 and AA314_RS03325 and AA314_RS19950 and AA314_RS15245 and AA314_RS47120 and AA314_RS51815 and AA314_RS44145 and AA314_RS45450 and AA314_RS08135 and AA314_RS51820 and AA314_RS19840 and AA314_RS54330 and AA314_RS04320 and AA314_RS24555 and AA314_RS14870 and AA314_RS28695 and AA314_RS45405 and AA314_RS46585 and AA314_RS32835 and AA314_RS11960 and AA314_RS48460

215. stearoyl-lipoteichoic acid synthesis (n=24), linked, N-acetylglucosamine substituted, EC 2.7.8.-
   24 UDP-N-acetylglucosamine + Stearoyllipoteichoic acid (n=24), linked, unsubstituted <-> 24 UDP + Stearoyllipoteichoic acid (n=24), linked, N-acetyl-D-glucosamine  (cytosol)
   Genes: AA314_RS39525 and AA314_RS10335

216. FACOAL150(ISO), EC 6.2.1.3
   ATP + CoA + fa3 -> PPi + AMP + fa3coa  (cytosol)
   Genes: AA314_RS04190 and AA314_RS19500 and AA314_RS49935 and AA314_RS41330 and AA314_RS24420 and AA314_RS03325 and AA314_RS19950 and AA314_RS15245 and AA314_RS47120 and AA314_RS44145 and AA314_RS51815 and AA314_RS45450 and AA314_RS08135 and AA314_RS51820 and AA314_RS19840 and AA314_RS54330 and AA314_RS04320 and AA314_RS14870 and AA314_RS24555 and AA314_RS28695 and AA314_RS45405 and AA314_RS46585 and AA314_RS11960 and AA314_RS32835 and AA314_RS48460

217. Dihydrolipoamide:NAD+ oxidoreductase, EC 1.8.1.4
   NAD + Dihydrolipoamide <-> NADH + H+ + Lipoamide  (cytosol)
   Genes: AA314_RS30360

218. isohexadecanoyl-lipoteichoic acid synthesis (n=24), linked, N-acetylglucosamine substituted, EC 2.7.8.-
   24 UDP-N-acetylglucosamine + Isohexadecanoyllipoteichoic acid (n=24), linked, unsubstituted <-> 24 UDP + Isohexadecanoyllipoteichoic acid (n=24), linked, N-acetyl-D-glucosamine  (cytosol)
   Genes: AA314_RS39525 and AA314_RS10335

219. 8-methyl-trans-non-2-enoyl-ACP:NAD+ oxidoreductase (A-specific), EC 1.3.1.0
   NADH + H+ + 8-methyl-trans-non-2-enoyl-ACP -> NAD + 8-methyl-nonanoyl-ACP  (cytosol)
   Genes: AA314_RS42555

220. 1,4-alpha-glucan-branching enzyme
   Phosphate + Glycogen <-> Glucose-1-phosphate + glycogen(n-1)  (cytosol)
   Genes: AA314_RS40875

221. acyl-CoA dehydrogenase (dodecanoyl-CoA)
   NADH + H+ + (2E)-Dodecenoyl-CoA -> NAD + Lauroyl-CoA  (cytosol)
   Genes: AA314_RS28540 and AA314_RS36730

222. rxn04133
   H2O + 5-Hydroxyisourate -> CO2 + H+ + Allantoin  (cytosol)

223. Allantoin amidohydrolase, EC 3.5.2.5
   H2O + Allantoin <-> Allantoate  (cytosol)
   Genes: AA314_RS23485

224. Acetamide amidohydrolase, EC 3.5.1.4
   H2O + Acetamide -> NH3 + Acetate  (cytosol)
   Genes: AA314_RS38545

225. myristoyl-lipoteichoic acid synthesis (n=24), linked, N-acetylglucosamine substituted, EC 2.7.8.-
   24 UDP-N-acetylglucosamine + Myristoyllipoteichoic acid (n=24), linked, unsubstituted <-> 24 UDP + Myristoyllipoteichoic acid (n=24), linked, N-acetyl-D-glucosamine  (cytosol)
   Genes: AA314_RS39525 and AA314_RS10335

226. protein-dithiol:NADP+ oxidoreductase, EC 1.8.1.8
   NADP + Protein dithiol <-> NADPH + H+ + Protein disulfide  (cytosol)
   Genes: AA314_RS04905 and AA314_RS18810

227. Cystathionine L-homocysteine-lyase (deaminating), EC 4.4.1.8
   H2O + Cystathionine -> NH3 + Pyruvate + Homocysteine  (cytosol)
   Genes: AA314_RS32405

228. 2-Acetolactate pyruvate-lyase (carboxylating), EC 2.2.1.6
   TPP + ALCTT <-> Pyruvate + 2-Hydroxyethyl-ThPP  (cytosol)
   Genes: AA314_RS32980

229. (S)-2-Aceto-2-hydroxybutanoate pyruvate-lyase (carboxylating), EC 2.2.1.6
   2-Oxobutyrate + 2-Hydroxyethyl-ThPP <-> TPP + 2-Aceto-2-hydroxybutanoate  (cytosol)
   Genes: AA314_RS32980

230. trans-Octodec-2-enoyl-ACP:NAD+ oxidoreductase (A-specific), EC 1.3.1.0
   NADH + H+ + trans-Octodec-2-enoyl-ACP -> NAD + Octodecanoyl-ACP  (cytosol)
   Genes: AA314_RS42555

231. 2-Methylpropanoyl-CoA:oxygen 2,3-oxidoreductase, EC 1.3.99.2
   O2 + 2 Isobutyryl-CoA -> 2 H2O + 2 Methacrylyl-CoA  (cytosol)
   Genes: AA314_RS39210 and AA314_RS32760 and AA314_RS26755 and AA314_RS39570 and AA314_RS32160 and AA314_RS41840 and AA314_RS26920 and AA314_RS26910 and AA314_RS49140

232. isotetradecanoyl-lipoteichoic acid synthesis (n=24), linked, N-acetylglucosamine substituted, EC 2.7.8.-
   24 UDP-N-acetylglucosamine + Isotetradecanoyllipoteichoic acid (n=24), linked, unsubstituted <-> 24 UDP + Isotetradecanoyllipoteichoic acid (n=24), linked, N-acetyl-D-glucosamine  (cytosol)
   Genes: AA314_RS39525 and AA314_RS10335

233. rxn12008, EC 2.5.1.-
   Isopentenyldiphosphate + all-trans-Heptaprenyl diphosphate -> PPi + H+ + Farnesylfarnesylgeraniol  (cytosol)

234. 4-hydroxy-benzyl-alcohol dehydrogenase
   NAD + 4-Hydroxy-benzylalcohol -> NADH + H+ + p-Hydroxybenzaldehyde  (cytosol)

235. 2-octaprenyl-6-methoxyphenol hydroxylase
   O2 + 2-Octaprenyl-6-methoxyphenol -> H2O + 2-Octaprenyl-6-methoxy-1,4-benzoquinone  (cytosol)

236. peptide-methionine:thioredoxin-disulfide S-oxidoreductase, EC 1.8.4.12
   H2O + trdox + Peptide-L-methionine <-> trdrd + Peptide-L-methionine (R)-S-oxide  (cytosol)
   Genes: AA314_RS17835 and AA314_RS04450 and AA314_RS02590

237. hydrogen peroxide reductase (thioredoxin), EC 1.11.1.-
   H2O2 + trdrd -> 2 H2O + trdox  (cytosol)
   Genes: AA314_RS34745 and AA314_RS00780 and AA314_RS46705 and AA314_RS25815 and AA314_RS48540